Arginine and proline metabolism in Gardnerella vaginalis
Subsystem of 2702.452 (emmamglass/bacterialvaginosis_interactions), a genome-scale metabolic model of Gardnerella vaginalis. It holds 13 reactions and 11 genes.
The model file names no subsystems; reactions are grouped by the subsystem or pathway that their identifiers have in BiGG, VMH, KEGG or MetaCyc, so a group may be only a fragment of its pathway.
Identifiers like bac:BamMC406_5161 are KEGG genes, often of other species, which seem to stand in for this genome's matching genes.

- gamma-L-Glutamylputrescine + H2O + O2 → gamma-glutamyl-gamma-butyraldehyde + H2O2 + NH3 in the cytosol. rxn05124 (EC 1.4.3.-, 1.4.3.M3), encoded by bac:BamMC406_5161.
- Putrescine + Acetyl-CoA → N-Acetylputrescine + CoA + H+ in the cytosol. Acetyl-Coa:Putrescine N-Acetyltransferase (EC 2.3.1.57), encoded by frf:LO80_03075.
- (2S,4R)-2-amino-4-hydroxypentanedioate + 2-Oxoglutarate ⇌ (2R)-2-hydroxy-4-oxopentanedioate + L-Glutamate in the cytosol. L-erythro-4-Hydroxyglutamate:2-oxoglutarate aminotransferase (EC 2.6.1.1, 2.6.1.23), encoded by gvg:HMPREF0421_20325.
- Acetyl-CoA + L-Glutamate → N-Acetyl-L-glutamate + CoA + H+ in the cytosol. Amino-Acid N-Acetyltransferase (EC 2.3.1.1), encoded by cig:E7741_00380.
- ATP + L-Glutamate ⇌ ADP + L-Glutamyl 5-phosphate in the cytosol. ATP-L-glutamate 5-phosphotransferase (EC 2.7.2.11), encoded by gvh:HMPREF9231_1231.
- L-Glutamyl 5-phosphate + NADPH + H+ → L-Glutamate5-semialdehyde + NADP + Phosphate in the cytosol. Glutamate-5-Semialdehyde Dehydrogenase, Glyoxysome (EC 1.2.1.41), encoded by gvg:HMPREF0421_20864.
- trans-4-Hydroxy-L-proline + NAD ⇌ 3-Hydroxy-L-1-pyrroline-5-carboxylate + NADH + 2 H+ in the cytosol. HPROa (EC 1.5.1.2), encoded by gvh:HMPREF9231_0861.
- NADP + trans-4-Hydroxy-L-proline ⇌ NADPH + 2 H+ + 3-Hydroxy-L-1-pyrroline-5-carboxylate in the cytosol. L-hydroxyproline dehydrogenase (NADP) (EC 1.5.1.2), encoded by gvh:HMPREF9231_0861.
- 4-Guanidinobutanamide + H2O → 4-Guanidinobutanoate + NH3 in the cytosol. 4-Guanidinobutanamide amidohydrolase (EC 3.5.1.4), encoded by lagg:B0E33_10030 or vei:Veis_0353.
- Ornithine → L-Proline + NH3 in the cytosol. L-Ornithine Ammonia-Lyase (Cyclizing; L-Proline-Forming) (EC 4.3.1.12), encoded by car:cauri_1343.
- L-Proline → D-Proline in the cytosol. Proline Racemase (EC 5.1.1.4), encoded by hdi:HDIA_0807.
- NADP + L-Proline ⇌ 1-Pyrroline-5-carboxylate + NADPH + 2 H+ in the cytosol. 1-pyrroline-5-carboxylate reductase (EC 1.5.1.2), encoded by gvh:HMPREF9231_0861.
- NAD + L-Proline ⇌ NADH + 2 H+ + 1-Pyrroline-5-carboxylate in the cytosol. 1-pyrroline-5-carboxylate reductase (EC 1.5.1.2), encoded by gvh:HMPREF9231_0861.

Genes: gvg:HMPREF0421_20864, hdi:HDIA_0807, cig:E7741_00380, bac:BamMC406_5161, frf:LO80_03075, gvg:HMPREF0421_20325, gvh:HMPREF9231_0861, lagg:B0E33_10030, vei:Veis_0353, car:cauri_1343, gvh:HMPREF9231_1231